A KEGG organism pathway
Organism: Entomomonas asaccharolytica (Prokaryotes > Bacteria > other Gammaproteobacteria > Entomomonas) (part 1 of 6)
Genes are placed on KEGG's reference pathway by orthology. The organism may not use every step.

Reaction sequence 1
(1) Acetyl-[acyl-carrier protein] + Malonyl-[acyl-carrier protein] <=> Acetoacetyl-[acp]. Acetyl-[acyl-carrier protein] + Malonyl-[acyl-carrier protein] <=> Acetoacetyl-[acp] + CO2 + Acyl-carrier protein (R04355, EC 2.3.1.179, 2.3.1.41). Catalysed by 3-oxoacyl-[acyl-carrier-protein] synthase I: fabB (JHT90_05045); 3-oxoacyl-[acyl-carrier-protein] synthase II: fabF (JHT90_08760).
(2) Acetoacetyl-[acp] <=> (3R)-3-Hydroxybutanoyl-[acyl-carrier protein]. (3R)-3-Hydroxybutanoyl-[acyl-carrier protein] + NADP+ <=> Acetoacetyl-[acp] + NADPH + H+ (R04533, EC 1.1.1.100). Catalysed by 3-oxoacyl-[acyl-carrier protein] reductase: fabG (JHT90_08770).
(3) (3R)-3-Hydroxybutanoyl-[acyl-carrier protein] <=> But-2-enoyl-[acyl-carrier protein]. (3R)-3-Hydroxybutanoyl-[acyl-carrier protein] <=> But-2-enoyl-[acyl-carrier protein] + H2O (R04428, EC 4.2.1.59). Catalysed by 3-hydroxyacyl-[acyl-carrier protein] dehydratase / trans-2-decenoyl-[acyl-carrier protein] isomerase: fabA (JHT90_05050); 3-hydroxyacyl-[acyl-carrier-protein] dehydratase: fabZ (JHT90_14695).
(4) But-2-enoyl-[acyl-carrier protein] <=> Butyryl-[acp]. Butyryl-[acp] + NAD+ <=> But-2-enoyl-[acyl-carrier protein] + NADH + H+ (R04429, EC 1.3.1.9). Catalysed by enoyl-[acyl-carrier protein] reductase I: fabI (JHT90_00090), JHT90_14660. Alternatively: Butyryl-[acp] + NADP+ <=> But-2-enoyl-[acyl-carrier protein] + NADPH + H+ (R04430, EC 1.3.1.10). Catalysed by enoyl-[acyl-carrier protein] reductase I: fabI, JHT90_14660.
(5) Butyryl-[acp] + Malonyl-[acyl-carrier protein] <=> 3-Oxohexanoyl-[acp]. Butyryl-[acp] + Malonyl-[acyl-carrier protein] <=> 3-Oxohexanoyl-[acp] + CO2 + Acyl-carrier protein (R04952, EC 2.3.1.179, 2.3.1.41). Catalysed by 3-oxoacyl-[acyl-carrier-protein] synthase I: fabB; 3-oxoacyl-[acyl-carrier-protein] synthase II: fabF.
(6) 3-Oxohexanoyl-[acp] <=> (3R)-3-Hydroxyhexanoyl-[acyl-carrier protein]. (3R)-3-Hydroxyhexanoyl-[acyl-carrier protein] + NADP+ <=> 3-Oxohexanoyl-[acp] + NADPH + H+ (R04953, EC 1.1.1.100). Catalysed by 3-oxoacyl-[acyl-carrier protein] reductase: fabG.
(7) (3R)-3-Hydroxyhexanoyl-[acyl-carrier protein] <=> trans-Hex-2-enoyl-[acp]. (3R)-3-Hydroxyhexanoyl-[acyl-carrier protein] <=> trans-Hex-2-enoyl-[acp] + H2O (R04954, EC 4.2.1.59). Catalysed by 3-hydroxyacyl-[acyl-carrier protein] dehydratase / trans-2-decenoyl-[acyl-carrier protein] isomerase: fabA; 3-hydroxyacyl-[acyl-carrier-protein] dehydratase: fabZ.
(8) trans-Hex-2-enoyl-[acp] <=> Hexanoyl-[acp]. Hexanoyl-[acp] + NAD+ <=> trans-Hex-2-enoyl-[acp] + NADH + H+ (R04955, EC 1.3.1.9). Catalysed by enoyl-[acyl-carrier protein] reductase I: fabI, JHT90_14660. Alternatively: Hexanoyl-[acp] + NADP+ <=> trans-Hex-2-enoyl-[acp] + NADPH + H+ (R04956, EC 1.3.1.10). Catalysed by enoyl-[acyl-carrier protein] reductase I: fabI, JHT90_14660.
(9) Hexanoyl-[acp] + Malonyl-[acyl-carrier protein] <=> 3-Oxooctanoyl-[acp]. Hexanoyl-[acp] + Malonyl-[acyl-carrier protein] <=> 3-Oxooctanoyl-[acp] + CO2 + Acyl-carrier protein (R04957, EC 2.3.1.179, 2.3.1.41). Catalysed by 3-oxoacyl-[acyl-carrier-protein] synthase I: fabB; 3-oxoacyl-[acyl-carrier-protein] synthase II: fabF.
(10) 3-Oxooctanoyl-[acp] <=> (3R)-3-Hydroxyoctanoyl-[acyl-carrier protein]. (3R)-3-Hydroxyoctanoyl-[acyl-carrier protein] + NADP+ <=> 3-Oxooctanoyl-[acp] + NADPH + H+ (R04536, EC 1.1.1.100). Catalysed by 3-oxoacyl-[acyl-carrier protein] reductase: fabG.
(11) (3R)-3-Hydroxyoctanoyl-[acyl-carrier protein] <=> trans-Oct-2-enoyl-[acp]. (3R)-3-Hydroxyoctanoyl-[acyl-carrier protein] <=> trans-Oct-2-enoyl-[acp] + H2O (R04537, EC 4.2.1.59). Catalysed by 3-hydroxyacyl-[acyl-carrier protein] dehydratase / trans-2-decenoyl-[acyl-carrier protein] isomerase: fabA; 3-hydroxyacyl-[acyl-carrier-protein] dehydratase: fabZ.
(12) trans-Oct-2-enoyl-[acp] <=> Octanoyl-[acp]. Octanoyl-[acp] + NAD+ <=> trans-Oct-2-enoyl-[acp] + NADH + H+ (R04958, EC 1.3.1.9). Catalysed by enoyl-[acyl-carrier protein] reductase I: fabI, JHT90_14660. Alternatively: Octanoyl-[acp] + NADP+ <=> trans-Oct-2-enoyl-[acp] + NADPH + H+ (R04959, EC 1.3.1.10). Catalysed by enoyl-[acyl-carrier protein] reductase I: fabI, JHT90_14660.
(13) Octanoyl-[acp] + Malonyl-[acyl-carrier protein] <=> 3-Oxodecanoyl-[acp]. Octanoyl-[acp] + Malonyl-[acyl-carrier protein] <=> 3-Oxodecanoyl-[acp] + CO2 + Acyl-carrier protein (R04960, EC 2.3.1.179, 2.3.1.41). Catalysed by 3-oxoacyl-[acyl-carrier-protein] synthase I: fabB; 3-oxoacyl-[acyl-carrier-protein] synthase II: fabF.
(14) 3-Oxodecanoyl-[acp] <=> (3R)-3-Hydroxydecanoyl-[acyl-carrier protein]. (3R)-3-Hydroxydecanoyl-[acyl-carrier protein] + NADP+ <=> 3-Oxodecanoyl-[acp] + NADPH (R04534, EC 1.1.1.100). Catalysed by 3-oxoacyl-[acyl-carrier protein] reductase: fabG.
(15) (3R)-3-Hydroxydecanoyl-[acyl-carrier protein] <=> trans-Dec-2-enoyl-[acp]. (3R)-3-Hydroxydecanoyl-[acyl-carrier protein] <=> trans-Dec-2-enoyl-[acp] + H2O (R04535, EC 4.2.1.59). Catalysed by 3-hydroxyacyl-[acyl-carrier protein] dehydratase / trans-2-decenoyl-[acyl-carrier protein] isomerase: fabA; 3-hydroxyacyl-[acyl-carrier-protein] dehydratase: fabZ.
(16) trans-Dec-2-enoyl-[acp] <=> Decanoyl-[acp]. Decanoyl-[acp] + NAD+ <=> trans-Dec-2-enoyl-[acp] + NADH + H+ (R04961, EC 1.3.1.9). Catalysed by enoyl-[acyl-carrier protein] reductase I: fabI, JHT90_14660. Alternatively: Decanoyl-[acp] + NADP+ <=> trans-Dec-2-enoyl-[acp] + NADPH + H+ (R04962, EC 1.3.1.10). Catalysed by enoyl-[acyl-carrier protein] reductase I: fabI, JHT90_14660.
(17) Decanoyl-[acp] + Malonyl-[acyl-carrier protein] <=> 3-Oxododecanoyl-[acp]. Decanoyl-[acp] + Malonyl-[acyl-carrier protein] <=> 3-Oxododecanoyl-[acp] + CO2 + Acyl-carrier protein (R04963, EC 2.3.1.179, 2.3.1.41). Catalysed by 3-oxoacyl-[acyl-carrier-protein] synthase I: fabB; 3-oxoacyl-[acyl-carrier-protein] synthase II: fabF.
(18) 3-Oxododecanoyl-[acp] <=> (3R)-3-Hydroxydodecanoyl-[acyl-carrier protein]. (3R)-3-Hydroxydodecanoyl-[acyl-carrier protein] + NADP+ <=> 3-Oxododecanoyl-[acp] + NADPH + H+ (R04964, EC 1.1.1.100). Catalysed by 3-oxoacyl-[acyl-carrier protein] reductase: fabG.
(19) (3R)-3-Hydroxydodecanoyl-[acyl-carrier protein] <=> trans-Dodec-2-enoyl-[acp]. (3R)-3-Hydroxydodecanoyl-[acyl-carrier protein] <=> trans-Dodec-2-enoyl-[acp] + H2O (R04965, EC 4.2.1.59). Catalysed by 3-hydroxyacyl-[acyl-carrier protein] dehydratase / trans-2-decenoyl-[acyl-carrier protein] isomerase: fabA; 3-hydroxyacyl-[acyl-carrier-protein] dehydratase: fabZ.
(20) trans-Dodec-2-enoyl-[acp] <=> Dodecanoyl-[acyl-carrier protein]. Dodecanoyl-[acyl-carrier protein] + NAD+ <=> trans-Dodec-2-enoyl-[acp] + NADH + H+ (R04724, EC 1.3.1.9). Catalysed by enoyl-[acyl-carrier protein] reductase I: fabI, JHT90_14660. Alternatively: Dodecanoyl-[acyl-carrier protein] + NADP+ <=> trans-Dodec-2-enoyl-[acp] + NADPH + H+ (R04725, EC 1.3.1.10). Catalysed by enoyl-[acyl-carrier protein] reductase I: fabI, JHT90_14660.
(21) Dodecanoyl-[acyl-carrier protein] + Malonyl-[acyl-carrier protein] <=> 3-Oxotetradecanoyl-[acp]. Dodecanoyl-[acyl-carrier protein] + Malonyl-[acyl-carrier protein] <=> 3-Oxotetradecanoyl-[acp] + CO2 + Acyl-carrier protein (R04726, EC 2.3.1.179, 2.3.1.41). Catalysed by 3-oxoacyl-[acyl-carrier-protein] synthase I: fabB; 3-oxoacyl-[acyl-carrier-protein] synthase II: fabF.
(22) 3-Oxotetradecanoyl-[acp] <=> (3R)-3-Hydroxytetradecanoyl-[acyl-carrier protein]. (3R)-3-Hydroxytetradecanoyl-[acyl-carrier protein] + NADP+ <=> 3-Oxotetradecanoyl-[acp] + NADPH + H+ (R04566, EC 1.1.1.100). Catalysed by 3-oxoacyl-[acyl-carrier protein] reductase: fabG.
(23) (3R)-3-Hydroxytetradecanoyl-[acyl-carrier protein] <=> trans-Tetradec-2-enoyl-[acp]. (3R)-3-Hydroxytetradecanoyl-[acyl-carrier protein] <=> trans-Tetradec-2-enoyl-[acp] + H2O (R04568, EC 4.2.1.59). Catalysed by 3-hydroxyacyl-[acyl-carrier protein] dehydratase / trans-2-decenoyl-[acyl-carrier protein] isomerase: fabA; 3-hydroxyacyl-[acyl-carrier-protein] dehydratase: fabZ.
(24) trans-Tetradec-2-enoyl-[acp] <=> Tetradecanoyl-[acp]. Tetradecanoyl-[acp] + NAD+ <=> trans-Tetradec-2-enoyl-[acp] + NADH + H+ (R04966, EC 1.3.1.9). Catalysed by enoyl-[acyl-carrier protein] reductase I: fabI, JHT90_14660. Alternatively: Tetradecanoyl-[acp] + NADP+ <=> trans-Tetradec-2-enoyl-[acp] + NADPH + H+ (R04967, EC 1.3.1.10). Catalysed by enoyl-[acyl-carrier protein] reductase I: fabI, JHT90_14660.
(25) Tetradecanoyl-[acp] + Malonyl-[acyl-carrier protein] <=> 3-Oxohexadecanoyl-[acp]. Tetradecanoyl-[acp] + Malonyl-[acyl-carrier protein] <=> 3-Oxohexadecanoyl-[acp] + CO2 + Acyl-carrier protein (R04968, EC 2.3.1.179, 2.3.1.41). Catalysed by 3-oxoacyl-[acyl-carrier-protein] synthase I: fabB; 3-oxoacyl-[acyl-carrier-protein] synthase II: fabF.
(26) 3-Oxohexadecanoyl-[acp] <=> (3R)-3-Hydroxypalmitoyl-[acyl-carrier protein]. (3R)-3-Hydroxypalmitoyl-[acyl-carrier protein] + NADP+ <=> 3-Oxohexadecanoyl-[acp] + NADPH + H+ (R04543, EC 1.1.1.100). Catalysed by 3-oxoacyl-[acyl-carrier protein] reductase: fabG.
(27) (3R)-3-Hydroxypalmitoyl-[acyl-carrier protein] <=> trans-Hexadec-2-enoyl-[acp]. (3R)-3-Hydroxypalmitoyl-[acyl-carrier protein] <=> trans-Hexadec-2-enoyl-[acp] + H2O (R04544, EC 4.2.1.59). Catalysed by 3-hydroxyacyl-[acyl-carrier protein] dehydratase / trans-2-decenoyl-[acyl-carrier protein] isomerase: fabA; 3-hydroxyacyl-[acyl-carrier-protein] dehydratase: fabZ.
(28) trans-Hexadec-2-enoyl-[acp] <=> Hexadecanoyl-[acp]. Hexadecanoyl-[acp] + NAD+ <=> trans-Hexadec-2-enoyl-[acp] + NADH + H+ (R04969, EC 1.3.1.9). Catalysed by enoyl-[acyl-carrier protein] reductase I: fabI, JHT90_14660. Alternatively: Hexadecanoyl-[acp] + NADP+ <=> trans-Hexadec-2-enoyl-[acp] + NADPH + H+ (R04970, EC 1.3.1.10). Catalysed by enoyl-[acyl-carrier protein] reductase I: fabI, JHT90_14660.

Reaction sequence 2
(1) Uroporphyrinogen III <=> Precorrin 2. 2 S-Adenosyl-L-methionine + Uroporphyrinogen III <=> 2 S-Adenosyl-L-homocysteine + Precorrin 2 (R03194, EC 2.1.1.107). Catalysed by uroporphyrin-III C-methyltransferase / precorrin-2 dehydrogenase / sirohydrochlorin ferrochelatase: cobA (JHT90_07985); uroporphyrin-III C-methyltransferase: cobA (JHT90_04265); uroporphyrin-III C-methyltransferase: JHT90_12635.
(2) Precorrin 2 <=> Sirohydrochlorin. Precorrin 2 + NAD+ <=> Sirohydrochlorin + NADH + H+ (R03947, EC 1.3.1.76). Catalysed by uroporphyrin-III C-methyltransferase / precorrin-2 dehydrogenase / sirohydrochlorin ferrochelatase: cobA; precorrin-2 dehydrogenase: JHT90_04210.
(3) Sirohydrochlorin <=> Cobalt-sirohydrochlorin. Sirohydrochlorin + Cobalt ion <=> Cobalt-sirohydrochlorin + 2 H+ (R05807, EC 4.99.1.3). Catalysed by sirohydrochlorin cobaltochelatase: JHT90_04270.
(4) Cobalt-sirohydrochlorin <=> Cobalt-factor III. Cobalt-sirohydrochlorin + S-Adenosyl-L-methionine <=> Cobalt-factor III + S-Adenosyl-L-homocysteine (R05808, EC 2.1.1.151). Catalysed by precorrin-2/cobalt-factor-2 C20-methyltransferase: JHT90_04275.
(5) Cobalt-factor III <=> Cobalt-precorrin 4. S-Adenosyl-L-methionine + Cobalt-factor III + Reduced acceptor <=> S-Adenosyl-L-homocysteine + Cobalt-precorrin 4 + Acceptor (R11580, EC 2.1.1.272). Catalysed by precorrin-3B C17-methyltransferase / cobalt-factor III methyltransferase: cobJ (JHT90_04255).
(6) Cobalt-precorrin 4 <=> Cobalt-precorrin 5A. Cobalt-precorrin 4 + S-Adenosyl-L-methionine <=> Cobalt-precorrin 5A + S-Adenosyl-L-homocysteine (R05810, EC 2.1.1.271). Catalysed by precorrin-4/cobalt-precorrin-4 C11-methyltransferase: JHT90_04245.
(7) Cobalt-precorrin 5A <=> Cobalt-precorrin 5B. Cobalt-precorrin 5A + H2O <=> Cobalt-precorrin 5B + Acetaldehyde (R07772, EC 3.7.1.12). Catalysed by cobalt-precorrin 5A hydrolase: cbiG (JHT90_04250).
(8) Cobalt-precorrin 5B <=> Cobalt-precorrin 6. Cobalt-precorrin 5B + S-Adenosyl-L-methionine <=> Cobalt-precorrin 6 + S-Adenosyl-L-homocysteine (R07773, EC 2.1.1.195). Catalysed by cobalt-precorrin-5B (C1)-methyltransferase: JHT90_04230.
(9) Cobalt-precorrin 6 <=> Cobalt-dihydro-precorrin 6. Cobalt-precorrin 6 + NADH + H+ <=> Cobalt-dihydro-precorrin 6 + NAD+ (R05812, EC 1.3.1.106). Catalysed by precorrin-6A/cobalt-precorrin-6A reductase: cobK (JHT90_04260).
(10) Cobalt-dihydro-precorrin 6 <=> Cobalt-precorrin 7. Cobalt-dihydro-precorrin 6 + S-Adenosyl-L-methionine <=> Cobalt-precorrin 7 + S-Adenosyl-L-homocysteine + CO2 (R07774, EC 2.1.1.196). Catalysed by cobalt-precorrin-6B (C15)-methyltransferase: JHT90_04240.
(11) Cobalt-precorrin 7 <=> Cobalt-precorrin 8. Cobalt-precorrin 7 + S-Adenosyl-L-methionine <=> Cobalt-precorrin 8 + S-Adenosyl-L-homocysteine (R07775, EC 2.1.1.289). Catalysed by cobalt-precorrin-7 (C5)-methyltransferase: JHT90_04235.
(12) Cobalt-precorrin 8 <=> Cobyrinate (R05814, EC 5.4.99.60). Catalysed by precorrin-8X/cobalt-precorrin-8 methylmutase: JHT90_04225.
(13) Cobyrinate <=> Cob(II)yrinate a,c diamide. Cobyrinate + 2 L-Glutamine + 2 ATP + 2 H2O <=> Cob(II)yrinate a,c diamide + 2 L-Glutamate + 2 ADP + 2 Orthophosphate (R05815, EC 6.3.5.11). Catalysed by cobyrinic acid a,c-diamide synthase: JHT90_04215.

Reaction sequence 3
(1) 5-Phospho-alpha-D-ribose 1-diphosphate + L-Glutamine <=> 5-Phosphoribosylamine. 5-Phosphoribosylamine + Diphosphate + L-Glutamate <=> L-Glutamine + 5-Phospho-alpha-D-ribose 1-diphosphate + H2O (R01072, EC 2.4.2.14). Catalysed by amidophosphoribosyltransferase: purF (JHT90_05125).
(2) 5-Phosphoribosylamine <=> 5'-Phosphoribosylglycinamide. ATP + 5-Phosphoribosylamine + Glycine <=> ADP + Orthophosphate + 5'-Phosphoribosylglycinamide (R04144, EC 6.3.4.13). Catalysed by phosphoribosylamine---glycine ligase: purD (JHT90_07405).
(3) 5'-Phosphoribosylglycinamide <=> 5'-Phosphoribosyl-N-formylglycinamide. 10-Formyltetrahydrofolate + 5'-Phosphoribosylglycinamide <=> Tetrahydrofolate + 5'-Phosphoribosyl-N-formylglycinamide (R04325, EC 2.1.2.2). Catalysed by phosphoribosylglycinamide formyltransferase 1: purN (JHT90_00670). Alternatively: Formate + ATP + 5'-Phosphoribosylglycinamide <=> ADP + Orthophosphate + 5'-Phosphoribosyl-N-formylglycinamide (R06974, EC 6.3.1.21). Catalysed by phosphoribosylglycinamide formyltransferase 2: purT (JHT90_02795).
(4) 5'-Phosphoribosyl-N-formylglycinamide <=> 2-(Formamido)-N1-(5'-phosphoribosyl)acetamidine. ATP + 5'-Phosphoribosyl-N-formylglycinamide + L-Glutamine + H2O <=> ADP + Orthophosphate + 2-(Formamido)-N1-(5'-phosphoribosyl)acetamidine + L-Glutamate (R04463, EC 6.3.5.3). Catalysed by phosphoribosylformylglycinamidine synthase: purL (JHT90_03830).
(5) 2-(Formamido)-N1-(5'-phosphoribosyl)acetamidine <=> Aminoimidazole ribotide. ATP + 2-(Formamido)-N1-(5'-phosphoribosyl)acetamidine <=> ADP + Orthophosphate + Aminoimidazole ribotide (R04208, EC 6.3.3.1). Catalysed by phosphoribosylformylglycinamidine cyclo-ligase: purM (JHT90_00665).
(6) Aminoimidazole ribotide <=> 5-Carboxyamino-1-(5-phospho-D-ribosyl)imidazole. ATP + Aminoimidazole ribotide + HCO3- <=> ADP + Orthophosphate + 5-Carboxyamino-1-(5-phospho-D-ribosyl)imidazole (R07404, EC 6.3.4.18). Catalysed by 5-(carboxyamino)imidazole ribonucleotide synthase: JHT90_13590.
(7) 5-Carboxyamino-1-(5-phospho-D-ribosyl)imidazole <=> 1-(5-Phospho-D-ribosyl)-5-amino-4-imidazolecarboxylate (R07405, EC 5.4.99.18). Catalysed by 5-(carboxyamino)imidazole ribonucleotide mutase: purE (JHT90_13595).
(8) 1-(5-Phospho-D-ribosyl)-5-amino-4-imidazolecarboxylate <=> 1-(5'-Phosphoribosyl)-5-amino-4-(N-succinocarboxamide)-imidazole. ATP + 1-(5-Phospho-D-ribosyl)-5-amino-4-imidazolecarboxylate + L-Aspartate <=> ADP + Orthophosphate + 1-(5'-Phosphoribosyl)-5-amino-4-(N-succinocarboxamide)-imidazole (R04591, EC 6.3.2.6). Catalysed by phosphoribosylaminoimidazole-succinocarboxamide synthase: purC (JHT90_04800).
(9) 1-(5'-Phosphoribosyl)-5-amino-4-(N-succinocarboxamide)-imidazole <=> 1-(5'-Phosphoribosyl)-5-amino-4-imidazolecarboxamide. 1-(5'-Phosphoribosyl)-5-amino-4-(N-succinocarboxamide)-imidazole <=> Fumarate + 1-(5'-Phosphoribosyl)-5-amino-4-imidazolecarboxamide (R04559, EC 4.3.2.2). Catalysed by adenylosuccinate lyase: purB (JHT90_09030).
(10) 1-(5'-Phosphoribosyl)-5-amino-4-imidazolecarboxamide <=> 1-(5'-Phosphoribosyl)-5-formamido-4-imidazolecarboxamide. 10-Formyltetrahydrofolate + 1-(5'-Phosphoribosyl)-5-amino-4-imidazolecarboxamide <=> Tetrahydrofolate + 1-(5'-Phosphoribosyl)-5-formamido-4-imidazolecarboxamide (R04560, EC 2.1.2.3). Catalysed by phosphoribosylaminoimidazolecarboxamide formyltransferase / IMP cyclohydrolase: purH (JHT90_07410).
(11) 1-(5'-Phosphoribosyl)-5-formamido-4-imidazolecarboxamide <=> IMP. IMP + H2O <=> 1-(5'-Phosphoribosyl)-5-formamido-4-imidazolecarboxamide (R01127, EC 3.5.4.10). Catalysed by phosphoribosylaminoimidazolecarboxamide formyltransferase / IMP cyclohydrolase: purH.

Reaction sequence 4
(1) Acetyl-CoA + Oxaloacetate <=> Citrate. Citrate + CoA <=> Acetyl-CoA + H2O + Oxaloacetate (R00351, EC 2.3.3.1). Catalysed by citrate synthase: JHT90_10925.
(2) Citrate <=> Isocitrate. Citrate <=> cis-Aconitate + H2O (R01325, EC 4.2.1.3). Catalysed by aconitate hydratase 2 / 2-methylisocitrate dehydratase: acnB (JHT90_02320); aconitate hydratase A / 2-methylisocitrate dehydratase: acnA (JHT90_09860). Then: Isocitrate <=> cis-Aconitate + H2O (R01900, EC 4.2.1.3). Catalysed by aconitate hydratase 2 / 2-methylisocitrate dehydratase: acnB; aconitate hydratase A / 2-methylisocitrate dehydratase: acnA. Alternatively: Citrate <=> Isocitrate (R01324, EC 4.2.1.3). Catalysed by aconitate hydratase 2 / 2-methylisocitrate dehydratase: acnB; aconitate hydratase A / 2-methylisocitrate dehydratase: acnA.
(3) Isocitrate <=> 2-Oxoglutarate. Isocitrate + NADP+ <=> Oxalosuccinate + NADPH + H+ (R01899, EC 1.1.1.42). Catalysed by isocitrate dehydrogenase: icd (JHT90_11170). Then: Oxalosuccinate <=> 2-Oxoglutarate + CO2 (R00268, EC 1.1.1.42). Catalysed by isocitrate dehydrogenase: icd. Alternatively: Isocitrate + NADP+ <=> 2-Oxoglutarate + CO2 + NADPH + H+ (R00267, EC 1.1.1.42). Catalysed by isocitrate dehydrogenase: icd.
(4) 2-Oxoglutarate + Enzyme N6-(lipoyl)lysine => [Dihydrolipoyllysine-residue succinyltransferase] S-succinyldihydrolipoyllysine. 2-Oxoglutarate + Thiamin diphosphate <=> 3-Carboxy-1-hydroxypropyl-ThPP + CO2 (R00621, EC 1.2.4.2). Catalysed by 2-oxoglutarate dehydrogenase E1 component: JHT90_07210. Then: 3-Carboxy-1-hydroxypropyl-ThPP + Enzyme N6-(lipoyl)lysine <=> [Dihydrolipoyllysine-residue succinyltransferase] S-succinyldihydrolipoyllysine + Thiamin diphosphate (R03316, EC 1.2.4.2). Catalysed by 2-oxoglutarate dehydrogenase E1 component: JHT90_07210. Alternatively: 2-Oxoglutarate + Enzyme N6-(lipoyl)lysine <=> [Dihydrolipoyllysine-residue succinyltransferase] S-succinyldihydrolipoyllysine + CO2 (R01700, EC 1.2.4.2). Catalysed by 2-oxoglutarate dehydrogenase E1 component: JHT90_07210.
(5) [Dihydrolipoyllysine-residue succinyltransferase] S-succinyldihydrolipoyllysine => Succinyl-CoA + Enzyme N6-(dihydrolipoyl)lysine. Succinyl-CoA + Enzyme N6-(dihydrolipoyl)lysine <=> CoA + [Dihydrolipoyllysine-residue succinyltransferase] S-succinyldihydrolipoyllysine (R02570, EC 2.3.1.61). Catalysed by 2-oxoglutarate dehydrogenase E2 component (dihydrolipoamide succinyltransferase): odhB (JHT90_07215).
(6) Enzyme N6-(dihydrolipoyl)lysine <=> Enzyme N6-(lipoyl)lysine. Enzyme N6-(dihydrolipoyl)lysine + NAD+ <=> Enzyme N6-(lipoyl)lysine + NADH + H+ (R07618, EC 1.8.1.4). Catalysed by dihydrolipoyl dehydrogenase: lpdA (JHT90_07220).
(7) Succinyl-CoA <=> Succinate. ATP + Succinate + CoA <=> ADP + Orthophosphate + Succinyl-CoA (R00405, EC 6.2.1.5). Catalysed by succinyl-CoA synthetase alpha subunit: sucD (JHT90_07230); succinyl-CoA synthetase beta subunit: sucC (JHT90_07225).
(8) Succinate <=> Fumarate. Quinone + Succinate <=> Hydroquinone + Fumarate (R02164, EC 1.3.5.1). Catalysed by succinate dehydrogenase flavoprotein subunit: JHT90_07200; succinate dehydrogenase iron-sulfur subunit: JHT90_07205; succinate dehydrogenase cytochrome b subunit: sdhC (JHT90_07190); succinate dehydrogenase membrane anchor subunit: sdhD (JHT90_07195).
(9) Fumarate <=> (S)-Malate. (S)-Malate <=> Fumarate + H2O (R01082, EC 4.2.1.2). Catalysed by fumarate hydratase, class I: JHT90_04095; fumarate hydratase, class II: fumC (JHT90_00750).
(10) (S)-Malate <=> Oxaloacetate. (S)-Malate + Quinone <=> Oxaloacetate + Hydroquinone (R00361, EC 1.1.5.4). Catalysed by malate dehydrogenase (quinone): JHT90_12455.

Reaction sequence 5
(1) Pyruvate <=> (S)-2-Acetolactate. (S)-2-Acetolactate + CO2 <=> 2 Pyruvate (R00226, EC 2.2.1.6). Catalysed by acetolactate synthase I/II/III large subunit: JHT90_01170, JHT90_03940; acetolactate synthase I/III small subunit: ilvN (JHT90_01175).
(2) (S)-2-Acetolactate <=> 3-Hydroxy-3-methyl-2-oxobutanoic acid (R05071, EC 1.1.1.86). Catalysed by ketol-acid reductoisomerase: ilvC (JHT90_01180).
(3) 3-Hydroxy-3-methyl-2-oxobutanoic acid => (R)-2,3-Dihydroxy-3-methylbutanoate. (R)-2,3-Dihydroxy-3-methylbutanoate + NADP+ <=> 3-Hydroxy-3-methyl-2-oxobutanoic acid + NADPH + H+ (R04440, EC 1.1.1.86). Catalysed by ketol-acid reductoisomerase: ilvC.
* Alternative to steps 2-3: (S)-2-Acetolactate => (R)-2,3-Dihydroxy-3-methylbutanoate. (R)-2,3-Dihydroxy-3-methylbutanoate + NADP+ <=> (S)-2-Acetolactate + NADPH + H+ (R04439, EC 1.1.1.86). Catalysed by ketol-acid reductoisomerase: ilvC.
(4) (R)-2,3-Dihydroxy-3-methylbutanoate <=> 3-Methyl-2-oxobutanoic acid. (R)-2,3-Dihydroxy-3-methylbutanoate <=> 3-Methyl-2-oxobutanoic acid + H2O (R04441, EC 4.2.1.9). Catalysed by dihydroxy-acid dehydratase: ilvD (JHT90_01250).
(5) 3-Methyl-2-oxobutanoic acid <=> L-Valine. L-Valine + 2-Oxoglutarate <=> 3-Methyl-2-oxobutanoic acid + L-Glutamate (R01214, EC 2.6.1.42). Catalysed by branched-chain amino acid aminotransferase: JHT90_02400.
(6) New starting compound: 2-Oxobutanoate <=> (S)-2-Aceto-2-hydroxybutanoate. Pyruvate + 2-Oxobutanoate <=> (S)-2-Aceto-2-hydroxybutanoate + CO2 (R08648, EC 2.2.1.6). Catalysed by acetolactate synthase I/II/III large subunit: JHT90_01170, JHT90_03940; acetolactate synthase I/III small subunit: ilvN.
(7) (S)-2-Aceto-2-hydroxybutanoate <=> (R)-3-Hydroxy-3-methyl-2-oxopentanoate (R05069, EC 1.1.1.86). Catalysed by ketol-acid reductoisomerase: ilvC.
(8) (R)-3-Hydroxy-3-methyl-2-oxopentanoate => (R)-2,3-Dihydroxy-3-methylpentanoate. (R)-2,3-Dihydroxy-3-methylpentanoate + NADP+ <=> (R)-3-Hydroxy-3-methyl-2-oxopentanoate + NADPH + H+ (R05068, EC 1.1.1.86). Catalysed by ketol-acid reductoisomerase: ilvC.
(9) (R)-2,3-Dihydroxy-3-methylpentanoate <=> (S)-3-Methyl-2-oxopentanoic acid. (R)-2,3-Dihydroxy-3-methylpentanoate <=> (S)-3-Methyl-2-oxopentanoic acid + H2O (R05070, EC 4.2.1.9). Catalysed by dihydroxy-acid dehydratase: ilvD.
(10) (S)-3-Methyl-2-oxopentanoic acid <=> L-Isoleucine. L-Isoleucine + 2-Oxoglutarate <=> (S)-3-Methyl-2-oxopentanoic acid + L-Glutamate (R02199, EC 2.6.1.42). Catalysed by branched-chain amino acid aminotransferase: JHT90_02400.

Reaction sequence 6
(1) 5-Phospho-alpha-D-ribose 1-diphosphate <=> 1-(5-Phospho-D-ribosyl)-ATP. 1-(5-Phospho-D-ribosyl)-ATP + Diphosphate <=> ATP + 5-Phospho-alpha-D-ribose 1-diphosphate (R01071, EC 2.4.2.17). Catalysed by ATP phosphoribosyltransferase: JHT90_04700; ATP phosphoribosyltransferase regulatory subunit: JHT90_06945.
(2) 1-(5-Phospho-D-ribosyl)-ATP <=> Phosphoribosyl-AMP. 1-(5-Phospho-D-ribosyl)-ATP + H2O <=> Phosphoribosyl-AMP + Diphosphate (R04035, EC 3.6.1.31). Catalysed by phosphoribosyl-ATP pyrophosphohydrolase: JHT90_12720.
(3) Phosphoribosyl-AMP <=> 5-(5-Phospho-D-ribosylaminoformimino)-1-(5-phosphoribosyl)-imidazole-4-carboxamide. Phosphoribosyl-AMP + H2O <=> 5-(5-Phospho-D-ribosylaminoformimino)-1-(5-phosphoribosyl)-imidazole-4-carboxamide (R04037, EC 3.5.4.19). Catalysed by phosphoribosyl-AMP cyclohydrolase: hisI (JHT90_12715).
(4) 5-(5-Phospho-D-ribosylaminoformimino)-1-(5-phosphoribosyl)-imidazole-4-carboxamide <=> N-(5'-Phospho-D-1'-ribulosylformimino)-5-amino-1-(5''-phospho-D-ribosyl)-4-imidazolecarboxamide (R04640, EC 5.3.1.16). Catalysed by phosphoribosylformimino-5-aminoimidazole carboxamide ribotide isomerase: hisA (JHT90_00225).
(5) N-(5'-Phospho-D-1'-ribulosylformimino)-5-amino-1-(5''-phospho-D-ribosyl)-4-imidazolecarboxamide <=> D-erythro-1-(Imidazol-4-yl)glycerol 3-phosphate. N-(5'-Phospho-D-1'-ribulosylformimino)-5-amino-1-(5''-phospho-D-ribosyl)-4-imidazolecarboxamide + L-Glutamine <=> D-erythro-1-(Imidazol-4-yl)glycerol 3-phosphate + 1-(5'-Phosphoribosyl)-5-amino-4-imidazolecarboxamide + L-Glutamate (R04558, EC 4.3.2.10). Catalysed by imidazole glycerol-phosphate synthase subunit HisF: hisF (JHT90_00220); imidazole glycerol-phosphate synthase subunit HisH: hisH (JHT90_00230).
(6) D-erythro-1-(Imidazol-4-yl)glycerol 3-phosphate <=> 3-(Imidazol-4-yl)-2-oxopropyl phosphate. D-erythro-1-(Imidazol-4-yl)glycerol 3-phosphate <=> 3-(Imidazol-4-yl)-2-oxopropyl phosphate + H2O (R03457, EC 4.2.1.19). Catalysed by imidazoleglycerol-phosphate dehydratase: hisB (JHT90_00235).
(7) 3-(Imidazol-4-yl)-2-oxopropyl phosphate <=> L-Histidinol phosphate. L-Histidinol phosphate + 2-Oxoglutarate <=> 3-(Imidazol-4-yl)-2-oxopropyl phosphate + L-Glutamate (R03243, EC 2.6.1.9). Catalysed by histidinol-phosphate aminotransferase: JHT90_04710.
(8) L-Histidinol phosphate <=> L-Histidinol. L-Histidinol phosphate + H2O <=> L-Histidinol + Orthophosphate (R03013, EC 3.1.3.15). Catalysed by histidinol-phosphatase: JHT90_11150.
(9) L-Histidinol <=> L-Histidinal. L-Histidinol + NAD+ <=> L-Histidinal + NADH + H+ (R03012, EC 1.1.1.23). Catalysed by histidinol dehydrogenase: hisD (JHT90_04705).
(10) L-Histidinal <=> L-Histidine. L-Histidinal + H2O + NAD+ <=> L-Histidine + NADH + H+ (R01163, EC 1.1.1.23). Catalysed by histidinol dehydrogenase: hisD.

Reaction sequence 7
(1) L-Aspartate <=> 4-Phospho-L-aspartate. ATP + L-Aspartate <=> ADP + 4-Phospho-L-aspartate (R00480, EC 2.7.2.4). Catalysed by aspartate kinase: JHT90_08340.
(2) 4-Phospho-L-aspartate <=> L-Aspartate 4-semialdehyde. L-Aspartate 4-semialdehyde + Orthophosphate + NADP+ <=> 4-Phospho-L-aspartate + NADPH + H+ (R02291, EC 1.2.1.11). Catalysed by aspartate-semialdehyde dehydrogenase: asd (JHT90_08300).
(3) L-Aspartate 4-semialdehyde <=> (2S,4S)-4-Hydroxy-2,3,4,5-tetrahydrodipicolinate. L-Aspartate 4-semialdehyde + Pyruvate <=> (2S,4S)-4-Hydroxy-2,3,4,5-tetrahydrodipicolinate + H2O (R10147, EC 4.3.3.7). Catalysed by 4-hydroxy-tetrahydrodipicolinate synthase: JHT90_04790.
(4) (2S,4S)-4-Hydroxy-2,3,4,5-tetrahydrodipicolinate <=> 2,3,4,5-Tetrahydrodipicolinate. 2,3,4,5-Tetrahydrodipicolinate + NAD+ + H2O <=> (2S,4S)-4-Hydroxy-2,3,4,5-tetrahydrodipicolinate + NADH + H+ (R04198, EC 1.17.1.8). Catalysed by 4-hydroxy-tetrahydrodipicolinate reductase: dapB (JHT90_14505). Alternatively: 2,3,4,5-Tetrahydrodipicolinate + NADP+ + H2O <=> (2S,4S)-4-Hydroxy-2,3,4,5-tetrahydrodipicolinate + NADPH + H+ (R04199, EC 1.17.1.8). Catalysed by 4-hydroxy-tetrahydrodipicolinate reductase: dapB.
(5) 2,3,4,5-Tetrahydrodipicolinate <=> N-Succinyl-2-L-amino-6-oxoheptanedioate. Succinyl-CoA + 2,3,4,5-Tetrahydrodipicolinate + H2O <=> CoA + N-Succinyl-2-L-amino-6-oxoheptanedioate (R04365, EC 2.3.1.117). Catalysed by 2,3,4,5-tetrahydropyridine-2,6-dicarboxylate N-succinyltransferase: dapD (JHT90_05005).
(6) N-Succinyl-2-L-amino-6-oxoheptanedioate <=> N-Succinyl-LL-2,6-diaminoheptanedioate. N-Succinyl-LL-2,6-diaminoheptanedioate + 2-Oxoglutarate <=> N-Succinyl-2-L-amino-6-oxoheptanedioate + L-Glutamate (R04475, EC 2.6.1.17). Catalysed by N-succinyldiaminopimelate aminotransferase: dapC (JHT90_08110).
(7) N-Succinyl-LL-2,6-diaminoheptanedioate <=> LL-2,6-Diaminoheptanedioate. N-Succinyl-LL-2,6-diaminoheptanedioate + H2O <=> Succinate + LL-2,6-Diaminoheptanedioate (R02734, EC 3.5.1.18). Catalysed by succinyl-diaminopimelate desuccinylase: dapE (JHT90_07745).
(8) LL-2,6-Diaminoheptanedioate <=> meso-2,6-Diaminoheptanedioate (R02735, EC 5.1.1.7). Catalysed by diaminopimelate epimerase: dapF (JHT90_01400).
(9) meso-2,6-Diaminoheptanedioate <=> L-Lysine. meso-2,6-Diaminoheptanedioate <=> L-Lysine + CO2 (R00451, EC 4.1.1.20). Catalysed by diaminopimelate decarboxylase: lysA (JHT90_01405).

Reaction sequence 8
(1) Cob(II)yrinate a,c diamide <=> Adenosyl cobyrinate a,c diamide. 2 ATP + 2 Cob(II)yrinate a,c diamide + [Reduced NADPH---hemoprotein reductase] <=> 2 Triphosphate + 2 Adenosyl cobyrinate a,c diamide + [Oxidized NADPH---hemoprotein reductase] (R12184, EC 2.5.1.17). Catalysed by cob(I)alamin adenosyltransferase: JHT90_04190, JHT90_06900.
(2) Adenosyl cobyrinate a,c diamide <=> Adenosyl cobyrinate hexaamide. Adenosyl cobyrinate a,c diamide + 4 L-Glutamine + 4 ATP + 4 H2O <=> Adenosyl cobyrinate hexaamide + 4 L-Glutamate + 4 Orthophosphate + 4 ADP (R05225, EC 6.3.5.10). Catalysed by adenosylcobyric acid synthase: JHT90_04330.
(3) Adenosyl cobyrinate hexaamide <=> Adenosyl cobinamide. ATP + Adenosyl cobyrinate hexaamide + (R)-1-Aminopropan-2-ol <=> ADP + Orthophosphate + Adenosyl cobinamide (R07302, EC 6.3.1.10). Catalysed by adenosylcobinamide-phosphate synthase: JHT90_04220.
(4) Adenosyl cobinamide <=> Adenosyl cobinamide phosphate. Adenosyl cobinamide + ATP <=> Adenosyl cobinamide phosphate + ADP (R05221, EC 2.7.1.156). Catalysed by adenosylcobinamide kinase / adenosylcobinamide-phosphate guanylyltransferase: cobU (JHT90_04310). Alternatively: Adenosyl cobinamide + GTP <=> Adenosyl cobinamide phosphate + GDP (R06558, EC 2.7.1.156). Catalysed by adenosylcobinamide kinase / adenosylcobinamide-phosphate guanylyltransferase: cobU.
* Alternative to steps 3-4: Adenosyl cobyrinate hexaamide <=> Adenosyl cobinamide phosphate. Adenosyl cobyrinate hexaamide + D-1-Aminopropan-2-ol O-phosphate + ATP <=> Adenosyl cobinamide phosphate + ADP + Orthophosphate (R06529, EC 6.3.1.10). Catalysed by adenosylcobinamide-phosphate synthase: JHT90_04220.
(5) Adenosyl cobinamide phosphate <=> Adenosine-GDP-cobinamide. Adenosyl cobinamide phosphate + GTP <=> Adenosine-GDP-cobinamide + Diphosphate (R05222, EC 2.7.7.62). Catalysed by adenosylcobinamide kinase / adenosylcobinamide-phosphate guanylyltransferase: cobU.
(6) New starting compound: Dimethylbenzimidazole <=> N1-(5-Phospho-alpha-D-ribosyl)-5,6-dimethylbenzimidazole. Nicotinate D-ribonucleotide + Dimethylbenzimidazole <=> Nicotinate + N1-(5-Phospho-alpha-D-ribosyl)-5,6-dimethylbenzimidazole + H+ (R04148, EC 2.4.2.21). Catalysed by nicotinate-nucleotide--dimethylbenzimidazole phosphoribosyltransferase: cobT (JHT90_04315).
(7) N1-(5-Phospho-alpha-D-ribosyl)-5,6-dimethylbenzimidazole <=> alpha-Ribazole. N1-(5-Phospho-alpha-D-ribosyl)-5,6-dimethylbenzimidazole + H2O <=> alpha-Ribazole + Orthophosphate (R04594, EC 3.1.3.73). Catalysed by alpha-ribazole phosphatase: cobC (JHT90_04325).
(8) Adenosine-GDP-cobinamide + alpha-Ribazole <=> Cobamide coenzyme. Cobamide coenzyme + GMP <=> Adenosine-GDP-cobinamide + alpha-Ribazole (R05223, EC 2.7.8.26). Catalysed by adenosylcobinamide-GDP ribazoletransferase: cobS (JHT90_04320).

Reaction sequence 9
(1) Malonyl-[acyl-carrier protein] <=> Malonyl-[acp] methyl ester. S-Adenosyl-L-methionine + Malonyl-[acyl-carrier protein] <=> S-Adenosyl-L-homocysteine + Malonyl-[acp] methyl ester (R09543, EC 2.1.1.197). Catalysed by malonyl-CoA O-methyltransferase: bioC (JHT90_07335).
(2) Malonyl-[acp] methyl ester <=> 3-Ketoglutaryl-[acp] methyl ester. Malonyl-[acp] methyl ester + Malonyl-[acyl-carrier protein] <=> 3-Ketoglutaryl-[acp] methyl ester + CO2 + Acyl-carrier protein (R10115, EC 2.3.1.179, 2.3.1.41). Catalysed by 3-oxoacyl-[acyl-carrier-protein] synthase I: fabB; 3-oxoacyl-[acyl-carrier-protein] synthase II: fabF.
(3) 3-Ketoglutaryl-[acp] methyl ester <=> 3-Hydroxyglutaryl-[acp] methyl ester. 3-Ketoglutaryl-[acp] methyl ester + NADPH + H+ <=> 3-Hydroxyglutaryl-[acp] methyl ester + NADP+ (R10116, EC 1.1.1.100). Catalysed by 3-oxoacyl-[acyl-carrier protein] reductase: fabG.
(4) 3-Hydroxyglutaryl-[acp] methyl ester <=> Enoylglutaryl-[acp] methyl ester. 3-Hydroxyglutaryl-[acp] methyl ester <=> Enoylglutaryl-[acp] methyl ester + H2O (R10117, EC 4.2.1.59). Catalysed by 3-hydroxyacyl-[acyl-carrier-protein] dehydratase: fabZ.
(5) Enoylglutaryl-[acp] methyl ester <=> Glutaryl-[acp] methyl ester. Enoylglutaryl-[acp] methyl ester + NADPH + H+ <=> Glutaryl-[acp] methyl ester + NADP+ (R10118, EC 1.3.1.10). Catalysed by enoyl-[acyl-carrier protein] reductase I: fabI, JHT90_14660.
(6) Glutaryl-[acp] methyl ester <=> 3-Ketopimeloyl-[acp] methyl ester. Glutaryl-[acp] methyl ester + Malonyl-[acyl-carrier protein] <=> 3-Ketopimeloyl-[acp] methyl ester + CO2 + Acyl-carrier protein (R10119, EC 2.3.1.179, 2.3.1.41). Catalysed by 3-oxoacyl-[acyl-carrier-protein] synthase I: fabB; 3-oxoacyl-[acyl-carrier-protein] synthase II: fabF.
(7) 3-Ketopimeloyl-[acp] methyl ester <=> 3-Hydroxypimeloyl-[acp] methyl ester. 3-Ketopimeloyl-[acp] methyl ester + NADPH + H+ <=> 3-Hydroxypimeloyl-[acp] methyl ester + NADP+ (R10120, EC 1.1.1.100). Catalysed by 3-oxoacyl-[acyl-carrier protein] reductase: fabG.

The pathway described above: Metabolic pathways - Entomomonas asaccharolytica
KEGG pathway eaz01100
Class: Pathway map
